1400147.3 (emmamglass/ProbioticsAndWomensHealth): Amino sugar and nucleotide sugar metabolism
Organism: Enterobacter cloacae UCI 24
23 reactions and 30 genes.
The model file names no subsystems; reactions are grouped by the subsystem or pathway that their identifiers have in BiGG, VMH, KEGG or MetaCyc, so a group may be only a fragment of its pathway.
The model names genes by KEGG entries, such as aaxa:NCTC10138_00181. These are probably homologs, not this organism's own genes.

1. chitobiose N-acetylglucosaminohydrolase (rxn15005_c), EC 3.2.1.52
   Chitobiose + H2O <=> 2 N-Acetyl-beta-D-glucosamine  (cytosol)
   Genes: aaxa:NCTC10138_00181 or ecln:ECNIH4_14005 or abra:BN85314460 or pth:PTH_2281 or ecln:ECNIH4_20320

2. Protein-N(pai)-phosphohistidine:sugar N(pai)-phosphotransferase (rxn15535_c), EC 2.7.1.69
   N-Acetyl-beta-D-glucosamine + Protein N-pros-phosphohistidine <=> N-Acetyl-D-glucosamine 6-phosphate + Protein histidine  (cytosol)
   Genes: ecln:ECNIH4_16215

3. N-Acetyl-D-glucosamine-6-phosphate amidohydrolase (rxn01484_c), EC 3.5.1.25
   N-Acetyl-D-glucosamine 6-phosphate + H2O <=> D-Glucosamine phosphate + Acetate  (cytosol)
   Genes: pjd:Pjdr2_4466 or ecln:ECNIH4_16225

4. Phosphoglucosamine Mutase (rxn32450_c), EC 5.4.2.10
   D-Glucosamine phosphate <=> D-Glucosamine1-phosphate  (cytosol)
   Genes: ecln:ECNIH4_03040

5. Glucosamine-1-Phosphate N-Acetyltransferase (rxn30020_c), EC 2.3.1.157
   D-Glucosamine1-phosphate + Acetyl-CoA => CoA + H+ + N-Acetyl-D-glucosamine1-phosphate  (cytosol)
   Genes: ecln:ECNIH4_00130

6. Udp-N-Acetylglucosamine Diphosphorylase (rxn30068_c), EC 2.7.7.23
   N-Acetyl-D-glucosamine1-phosphate + UTP <=> PPi + UDP-N-acetylglucosamine  (cytosol)
   Genes: ecln:ECNIH4_00130

7. UDP-N-acetyl-D-glucosamine 2-epimerase (rxn00297_c), EC 5.1.3.14
   UDP-N-acetylglucosamine <=> UDP-N-acetyl-D-mannosamine  (cytosol)
   Genes: ecln:ECNIH4_21970

8. UDP-N-acetyl-D-mannosamine:NAD+ 1-oxidoreductase (rxn02377_c), EC 1.1.1.-, 1.1.1.336
   H2O + 2 NAD + UDP-N-acetyl-D-mannosamine <=> UDP-N-acetyl-D-mannosaminouronate + 2 NADH + 3 H+  (cytosol)
   Genes: ecln:ECNIH4_21965

9. Udp-N-Acetylglucosamine Hydro-Lyase (Inverting; Udp-2-Acetamido-2,6-Dideoxy-Beta-L-Arabino-Hexos-4-Ulose-Forming) (rxn16543_c), EC 4.2.1.115
   UDP-N-acetylglucosamine => UDP-2-acetamido-2,6-dideoxy-beta-L-arabino-4-hexulose + H2O  (cytosol)
   Genes: dal:Dalk_0626

10. Phosphoenolpyruvate:Udp-N-Acetyl-D-Glucosamine 1-Carboxyvinyl-Transferase (rxn00461_c), EC 2.5.1.7
   UDP-N-acetylglucosamine + Phosphoenolpyruvate => UDP-N-acetylglucosamine enolpyruvate + Phosphate  (cytosol)
   Genes: mpli:E1742_16830 or ecln:ECNIH4_02965

11. UDP-N-acetylmuramate:NADP+ oxidoreductase (rxn02285_c), EC 1.1.1.158, 1.3.1.98
   UDP-MurNAc + NADP <=> UDP-N-acetylglucosamine enolpyruvate + NADPH + H+  (cytosol)
   Genes: ecln:ECNIH4_01315

12. UDP-N-acetylmuramate:NADP+ oxidoreductase (rxn02284_c), EC 1.1.1.158, 1.3.1.98
   UDP-MurNAc + NAD <=> NADH + H+ + UDP-N-acetylglucosamine enolpyruvate  (cytosol)
   Genes: ecln:ECNIH4_01315

13. D-Glucosamine-6-Phosphate Aminohydrolase (Ketol Isomerizing) (rxn15061_c), EC 3.5.99.6
   H2O + D-Glucosamine phosphate <=> NH3 + 6-O-phosphonato-beta-D-fructofuranose  (cytosol)
   Genes: enl:A3UG_06355

14. N-Acetyl-D-glucosamine 6-phosphate 2-epimerase (rxn01506_c), EC 5.1.3.9
   N-Acetyl-D-glucosamine 6-phosphate <=> N-Acetylmannosamine 6-phosphate  (cytosol)
   Genes: ecln:ECNIH4_04900 or lbo:LBWT_22030

15. N-Acetylmuramate 6-Phosphate Hydro-Lyase (N-Acetyl-D-Glucosamine 6-Phosphate Forming) (rxn15745_c), EC 4.2.1.126
   2-acetamido-3-O-[(1R)-1-carboxylatoethyl]-2-deoxy-6-O-phosphonato-beta-D-glucopyranose + H2O <=> D-Lactate + N-Acetyl-D-glucosamine 6-phosphate  (cytosol)
   Genes: ecln:ECNIH4_08410 or ecln:ECNIH4_06090

16. Atp:N-Acetyl-D-Glucosamine 6-Phosphotransferase (rxn15155_c), EC 2.7.1.59
   ATP + N-Acetyl-beta-D-glucosamine <=> ADP + H+ + N-Acetyl-D-glucosamine 6-phosphate  (cytosol)
   Genes: ecln:ECNIH4_13945

17. Protein-N(pai)-phosphohistidine:sugar N(pai)-phosphotransferase (rxn15746_c), EC 2.7.1.69
   N-Acetylmuramate + Protein N-pros-phosphohistidine <=> Protein histidine + 2-acetamido-3-O-[(1R)-1-carboxylatoethyl]-2-deoxy-6-O-phosphonato-beta-D-glucopyranose  (cytosol)
   Genes: enc:ECL_03747

18. CDP-4-dehydro-3,6-dideoxy-D-glucose:NAD+ 3-oxydoreductase (rxn02432_c), EC 1.17.1.1
   CDP-4-dehydro-3,6-dideoxy-D-glucose + H2O + NAD <=> CDP-4-dehydro-6-deoxy-D-glucose + NADH + H+  (cytosol)
   Genes: cste:H3L98_09015

19. CDP-4-dehydro-3,6-dideoxy-D-glucose:NADP+ 3-oxydoreductase (rxn02433_c), EC 1.17.1.1
   H2O + NADP + CDP-4-dehydro-3,6-dideoxy-D-glucose <=> NADPH + H+ + CDP-4-dehydro-6-deoxy-D-glucose  (cytosol)
   Genes: cste:H3L98_09015

20. rxn07473 (rxn07473_c), EC 1.1.1.305
   NAD + UDPglucuronate => UDP-L-Ara4O + NADH + CO2  (cytosol)
   Genes: ecln:ECNIH4_01690

21. rxn07474 (rxn07474_c), EC 2.6.1.87, 2.6.1.92
   UDP-L-Ara4O + L-Glutamate <=> UDP-L-Ara4N + 2-Oxoglutarate  (cytosol)
   Genes: ecln:ECNIH4_01680 or drs:DEHRE_13200

22. rxn07475 (rxn07475_c), EC 2.1.2.13
   10-Formyltetrahydrofolate + UDP-L-Ara4N <=> UDP-L-Ara4FN + H+ + Tetrahydrofolate  (cytosol)
   Genes: ecln:ECNIH4_01690

23. Udp-4-Deoxy-4-Formamido-L-Arabinose:Undecaprenyl-Phosphate 4-Deoxy-4-Formamido-L-Arabinosyltransferase (rxn07476_c), EC 2.4.2.-, 2.7.8.30
   Undecaprenylphosphate + UDP-L-Ara4FN + H+ <=> Undecaprenyl phosphate alpha-L-Ara4FN + UDP  (cytosol)
   Genes: rvi:RVIR1_03430 or phau:PH4a_14250 or ecln:ECNIH4_01685